Path2Models BMID000000141006: Stilbenoid, diarylheptanoid and gingerol biosynthesis
Organism: Escherichia coli O157:H7 str. EDL933
1 reaction and 1 gene.
The model assigns no subsystems; reactions are grouped by the KEGG pathway of their KEGG reaction, so a group may be only a fragment of its pathway. Arrows are two-way because the pipeline did not curate directions.

1. R04257 (MNXR59619_i), EC 1.14.-.-
   piceatannol ⇌ trans-resveratrol  (intracellular)
   Genes: Z2845